# Cardiolipin Biosynthesis CL(12:0/i-13:0/i-15:0/i-22:0) (SMP0193431)

Organism: Homo sapiens
Category: Metabolite Pathway / Metabolic

## Reactions among these elements
1. Dihydroxyacetone phosphate + NADH => Glycerol 3-phosphate + NAD; catalyst: Glycerol-3-phosphate dehydrogenase [NAD(+)], cytoplasmic (GPD1)
2. Lauroyl-CoA + Glycerol 3-phosphate => Coenzyme A + LysoPA(12:0/0:0); catalyst: Glycerol-3-phosphate acyltransferase (GPAM), glycerol-3-phosphate acyltransferase

## Proteins
Glycerol-3-phosphate dehydrogenase [NAD(+)], cytoplasmic (GPD1, P21695); 1-Acyl-sn-glycerol-3-phosphate acyltransferase epsilon (AGPAT5, Q9NUQ2); Phosphatidate cytidylyltransferase 2 (CDS2, O95674); CDP-diacylglycerol--glycerol-3-phosphate 3-phosphatidyltransferase, mitochondrial (PGS1, Q32NB8); Phosphatidylglycerophosphatase and protein-tyrosine phosphatase 1 (PTPMT1, Q8WUK0); Cardiolipin synthase (CRLS1, Q9UJA2); Glycerol-3-phosphate acyltransferase

## Genes in the diagram
GPAM

## Metabolites
CDP-DG(i-15:0/i-22:0); Coenzyme A; Cytidine monophosphate; Cytidine triphosphate; Dihydroxyacetone phosphate; Glycerol 3-phosphate; Hydrogen Ion; Isotridecanoyl-CoA; Lauroyl-CoA; LysoPA(12:0/0:0); NAD; NADH; PG(16:0/16:0); Phosphate; Pyrophosphate; Water

## Summary
Cardiolipin (CL) is an important component of the inner mitochondrial membrane where it constitutes about 20% of the total lipid composition. It is essential for the optimal function of numerous enzymes that are involved in mitochondrial energy metabolism (Wikipedia). Cardiolipin biosynthesis occurs mainly in the mitochondria, but there also exists an alternative synthesis route for CDP-diacylglycerol that takes place in the endoplasmic reticulum. This second route may supplement this pathway. All membrane-localized enzymes are coloured dark green in the image. First, dihydroxyacetone phosphate (or glycerone phosphate) from glycolysis is used by the cytosolic enzyme glycerol-3-phosphate dehydrogenase [NAD(+)] to synthesize sn-glycerol 3-phosphate. Second, the mitochondrial outer membrane enzyme glycerol-3-phosphate acyltransferase esterifies an acyl-group to the sn-1 position of sn-glycerol 3-phosphate to form 1-acyl-sn-glycerol 3-phosphate (lysophosphatidic acid or LPA). Third, the enzyme 1-acyl-sn-glycerol-3-phosphate acyltransferase converts LPA into phosphatidic acid (PA or 1,2-diacyl-sn-glycerol 3-phosphate) by esterifying an acyl-group to the sn-2 position of the glycerol backbone. PA is then transferred to the inner mitochondrial membrane to continue cardiolipin synthesis. Fourth, magnesium-dependent phosphatidate cytidylyltransferase catalyzes the conversion of PA into CDP-diacylglycerol. Fifth, CDP-diacylglycerol--glycerol-3-phosphate 3-phosphatidyltransferase synthesizes phosphatidylglycerophosphate (PGP). Sixth, phosphatidylglycerophosphatase and protein-tyrosine phosphatase dephosphorylates PGP to form phosphatidylglycerol (PG). Last, cardiolipin synthase catalyzes the synthesis of cardiolipin by transferring a phosphatidyl group from a second CDP-diacylglycerol to PG. It requires a divalent metal cation cofactor.

## References
PMID 16678169, PMID 21173190, PMID 22409430, PMID 16460752, PMID 24549054, PMID 7772607, PMID 14702039, PMID 17974005